AGORA2 Enterococcus faecalis TX0012: Glyoxylate and dicarboxylate metabolism
Organism: Enterococcus faecalis TX0012
8 reactions and 8 genes.

- 2-Hydroxy-3-oxoadipate + Carbon dioxide ⇌ 2-Oxoglutarate + glyoxylate + proton in the cytosol. 2-Hydroxy-3-oxoadipate glyoxylate-lyase (carboxylating), encoded by HMPREF9499_RS14800.
- 3-Ethylmalate + Coenzyme A + proton ⇌ Butanoyl-CoA + glyoxylate + Water in the cytosol. 3-Ethylmalate glyoxylate-lyase (CoA-butanoylating), encoded by WP_002369863.1.
- glyoxylate + Water + Nicotinamide adenine dinucleotide → 2 proton + Nicotinamide adenine dinucleotide - reduced + oxalate(2-) in the cytosol. Glyoxylate Oxidase, encoded by WP_002361555.1.
- Carbon dioxide + glycolaldehyde → proton + 3-hydroxypyruvate in the cytosol. Glycoaldehyde:CO2 ligase (EC 4.1.1.40), encoded by WP_002408227.1 or HMPREF9499_RS06280.
- 3-hydroxypyruvate ⇌ 2-Hydroxy-3-oxopropanoate in the cytosol. hydroxypyruvate isomerase (EC 5.3.1.22), encoded by WP_033656142.1.
- 2-Hydroxy-3-oxopropanoate + proton + Nicotinamide adenine dinucleotide - reduced → D-glycerate + Nicotinamide adenine dinucleotide in the cytosol. tartronate semialdehyde reductase irreversible, encoded by HMPREF9499_RS03725 or HMPREF9499_RS03725.
- 2-Hydroxy-3-oxopropanoate + proton + Nicotinamide adenine dinucleotide phosphate - reduced ⇌ D-glycerate + Nicotinamide adenine dinucleotide phosphate in the cytosol. tartronate semialdehyde reductase, NADP (EC 1.1.1.60), encoded by HMPREF9499_RS03725 or HMPREF9499_RS03725.
- 2-phosphonatoglycolate(3-) + Water → glycolate + hydrogenphosphate in the cytosol. Phosphoglycolate Phosphatase (EC 3.1.3.18), encoded by HMPREF9499_RS03820.